# Cardiolipin Biosynthesis CL(a-13:0/i-18:0/a-25:0/18:2(9Z,11Z))[rac] (SMP0522570)

Organism: Mus musculus
Category: Metabolite Pathway / Metabolic

## Description
Cardiolipin (CL) is an important component of the inner mitochondrial membrane where it constitutes about 20% of the total lipid composition. It is essential for the optimal function of numerous enzymes that are involved in mitochondrial energy metabolism (Wikipedia). Cardiolipin biosynthesis occurs mainly in the mitochondria, but there also exists an alternative synthesis route for CDP-diacylglycerol that takes place in the endoplasmic reticulum. This second route may supplement this pathway. All membrane-localized enzymes are coloured dark green in the image. First, dihydroxyacetone phosphate (or glycerone phosphate) from glycolysis is used by the cytosolic enzyme glycerol-3-phosphate dehydrogenase [NAD(+)] to synthesize sn-glycerol 3-phosphate. Second, the mitochondrial outer membrane enzyme glycerol-3-phosphate acyltransferase esterifies an acyl-group to the sn-1 position of sn-glycerol 3-phosphate to form 1-acyl-sn-glycerol 3-phosphate (lysophosphatidic acid or LPA). Third, the enzyme 1-acyl-sn-glycerol-3-phosphate acyltransferase converts LPA into phosphatidic acid (PA or 1,2-diacyl-sn-glycerol 3-phosphate) by esterifying an acyl-group to the sn-2 position of the glycerol backbone. PA is then transferred to the inner mitochondrial membrane to continue cardiolipin synthesis. Fourth, magnesium-dependent phosphatidate cytidylyltransferase catalyzes the conversion of PA into CDP-diacylglycerol. Fifth, CDP-diacylglycerol--glycerol-3-phosphate 3-phosphatidyltransferase synthesizes phosphatidylglycerophosphate (PGP). Sixth, phosphatidylglycerophosphatase and protein-tyrosine phosphatase dephosphorylates PGP to form phosphatidylglycerol (PG). Last, cardiolipin synthase catalyzes the synthesis of cardiolipin by transferring a phosphatidyl group from a second CDP-diacylglycerol to PG. It requires a divalent metal cation cofactor.

## Reactions among these elements
1. Dihydroxyacetone phosphate + NADH => Glycerol 3-phosphate + NAD; catalysed by Glycerol-3-phosphate dehydrogenase [NAD(+)], cytoplasmic (Gpd1)
2. Anteisotridecanoyl-CoA + Glycerol 3-phosphate => Coenzyme A + LysoPA(a-13:0/0:0); catalysed by Glycerol-3-phosphate acyltransferase
3. LysoPA(a-13:0/0:0) + Isooctadecanoyl-CoA => PA(a-13:0/i-18:0) + Coenzyme A; catalysed by 1-Acyl-sn-glycerol-3-phosphate acyltransferase epsilon
4. Cytidine triphosphate + PA(a-13:0/i-18:0) => Pyrophosphate + CDP-DG(a-13:0/i-18:0); catalysed by Phosphatidate cytidylyltransferase 2
5. CDP-DG(a-13:0/i-18:0) + Glycerol 3-phosphate => PGP(a-13:0/i-18:0) + Cytidine monophosphate; catalysed by CDP-diacylglycerol--glycerol-3-phosphate 3-phosphatidyltransferase, mitochondrial

## Proteins
Glycerol-3-phosphate dehydrogenase [NAD(+)], cytoplasmic (Gpd1, P13707); Glycerol-3-phosphate dehydrogenase [NAD(+)], cytoplasmic (Gpd1, Q5DTS5); 1-Acyl-sn-glycerol-3-phosphate acyltransferase epsilon (Agpat5, Q9D1E8); 1-acyl-sn-glycerol-3-phosphate acyltransferase epsilon (Agpat5, Q8CGN6); Phosphatidate cytidylyltransferase 2 (Cds2, Q99L43); Phosphatidate cytidylyltransferase 2 (Cds2, Q6NSU1); CDP-diacylglycerol--glycerol-3-phosphate 3-phosphatidyltransferase, mitochondrial (Pgs1, Q8BHF7); CDP-diacylglycerol--glycerol-3-phosphate 3-phosphatidyltransferase, mitochondrial (Pgs1, Q8R4R7); Phosphatidylglycerophosphatase and protein-tyrosine phosphatase 1 (Ptpmt1, Q66GT5); Phosphatidylglycerophosphatase and protein-tyrosine phosphatase 1 (Ptpmt1, Q9D622); Glycerol-3-phosphate acyltransferase; Cardiolipin synthase

## Genes in the diagram
Gpam, Crls1

## Metabolites
Anteisotridecanoyl-CoA; CDP-DG(a-13:0/i-18:0); CDP-DG(a-25:0/18:2(9Z,11Z)); Coenzyme A; Cytidine monophosphate; Cytidine triphosphate; Dihydroxyacetone phosphate; Glycerol 3-phosphate; Hydrogen Ion; Isooctadecanoyl-CoA; LysoPA(a-13:0/0:0); NAD; NADH; PA(a-13:0/i-18:0); PG(16:0/16:0); PGP(a-13:0/i-18:0); Phosphate; Pyrophosphate; Water

## References
PMID 3027100, PMID 3755721, PMID 3015943, PMID 1721057, PMID 16682971, PMID 16141072